Phospholipid Biosynthesis CL(12:0/14:0/20:1(11Z)/20:1(13Z)) (PW757810)

Organism: Escherichia coli
Category: Metabolic

Description:
Phospholipids are membrane components in E. coli. The major phospholipids of E. coli are phosphatidylethanolamine, phosphatidylglycerol and cardiolipin. All phospholipids contain sn-glycerol-3-phosphate esterified with fatty acids at the sn-1 and sn-2 positions. The reaction starts from a glycerone phosphate (dihydroxyacetone phosphate) produced in glycolysis. The glycerone phosphate is transformed to a sn-glycerol 3-phosphate (glycerol 3 phosphate) by NADPH driven glycerol-3-phosphate dehydrogenase. Sn-glycerol 3-phosphate is transformed to a 1-acyl-sn-glycerol 3-phosphate(1-oleyl-2-lyso-phosphatidate , 1-palmitoylglycerol 3-phosphate , 1-stearoyl-sn-glycerol 3-phosphate). This can be achieve by a sn-glycerol-3-phosphate 1-0-acyltransferase that interacts either with a long-chain acyl-CoA or with an acyl-[acp]. The 1-acyl-sn-glycerol 3-phosphate is transformed into a 1,2-diacyl-sn-glycerol 3-phosphate through a 1-acylglycerol-3-phosphate O-acyltransferase. This compound is then converted into a CPD-diacylglycerol through a CTP (phosphatidate cytididyltransferase. CPD-diacylglycerol can be transformed either to a L-1-phosphatidylserine or a L-1-phosphatidylglycerol-phosphate through a phosphatidylserine synthase or a phosphatidylglycerophosphate synthase respectively. The L-1-phosphatidylserine transforms into L-1-phosphatidylethanolamine through a phosphatidylserine decarboxylase, o the other hand L-1-phosphatidylglycerol-phosphate gets transformed into a L-1-phosphatidyl-glycerol through a phosphatidylglycerophosphatase. These 2 products combines produce a cardiolipin and a ethanolamine. The L-1 phosphatidyl-glycerol can also interact with cardiolipin synthase resulting in a glycerol and a cardiolipin.

References:
PMID 26443744